One subsystem of AGORA2 Escherichia coli BCE030 MS 09, a genome-scale metabolic model of Escherichia coli BCE030 MS 09, version 2.01: 3 reactions and 1 gene.

1. 3-fluorocyclohexadiene-cis,cis-1,2-diol-1-carboxylate:NAD+oxidoreductase (decarboxylating)
   3-Fluorocyclohexadiene-cis,cis-1,2-diol-1-carboxylate + Nicotinamide adenine dinucleotide => 3-Fluorocatechol + Carbon dioxide + Nicotinamide adenine dinucleotide - reduced  (cytosol)
   Genes: WP_000347642.1

2. 4-fluorocyclohexadiene-cis,cis-1,2-diol-1-carboxylate:NAD+oxidoreductase (decarboxylating)
   4-Fluorocyclohexadiene-cis,cis-1,2-diol-1-carboxylate + Nicotinamide adenine dinucleotide <=> 4-Fluorocatechol + Carbon dioxide + Nicotinamide adenine dinucleotide - reduced  (cytosol)
   Genes: WP_000347642.1

3. 5-Fluorocyclohexadiene-cis,cis-1,2-diol-1-carboxylate:NAD+oxidoreductase (decarboxylating)
   5-Fluorocyclohexadiene-cis,cis-1,2-diol-1-carboxylate + Nicotinamide adenine dinucleotide <=> 4-Fluorocatechol + Carbon dioxide + Nicotinamide adenine dinucleotide - reduced  (cytosol)
   Genes: WP_000347642.1

Subsystem: Fluorobenzoate degradation